Listeria_monocytogenes_4b_F2365 (opencobra/cobratoolbox): Folate metabolism
Organism: Listeria monocytogenes ATCC 19115
26 reactions and 19 genes.

- chorismate + L-glutamine => L-glutamate(1-) + 4-amino-4-deoxychorismate in the cytosol. 4-amino-4-deoxychorismate synthase (EC 2.6.1.85), encoded by 265669.14.peg.2726 or (265669.14.peg.2725 or 265669.14.peg.1642) or 265669.14.peg.1642.
- 4-amino-4-deoxychorismate => H+ + pyruvate + 4-Aminobenzoate in the cytosol. 4-aminobenzoate synthase (EC 4.1.3.38), encoded by 265669.14.peg.2726.
- 4-Aminobenzoate + 2-Amino-4-hydroxy-6-hydroxymethyl-7,8-dihydropteridine => H2O + Dihydropteroate in the cytosol. dihydropteroate synthase, encoded by 265669.14.peg.238 or 265669.14.peg.239 or 265669.14.peg.237.
- ATP + L-glutamate(1-) + Dihydropteroate => H+ + phosphate + ADP + 7,8-Dihydrofolate in the cytosol. dihydrofolate synthase (EC 6.3.2.12, 6.3.2.17), encoded by 265669.14.peg.1562 and 265669.14.peg.1562.
- NADP+ + 7,8-Dihydrofolate <=> NADPH + Folate in the cytosol. dihydrofolate reductase, encoded by 265669.14.peg.2535 or 265669.14.peg.1888.
- H+ + NADPH + 7,8-Dihydrofolate <=> NADP+ + 5,6,7,8-Tetrahydrofolate in the cytosol. dihydrofolate reductase (EC 1.5.1.3), encoded by 265669.14.peg.2535 or 265669.14.peg.1888.
- ATP + 4 L-glutamate(1-) + 5,6,7,8-Tetrahydrofolate => 3 H2O + H+ + phosphate + ADP + pentaglutamyl folate (THF) in the cytosol. folylpolyglutamate synthetase, encoded by 265669.14.peg.1577.
- ATP + L-glutamate(1-) + 5,6,7,8-Tetrahydrofolate => H+ + phosphate + ADP + Tetrahydrofolyl-[Glu](2) in the cytosol. TetrahydrofolateL-glutamate gamma-ligase (ADP-forming) (EC 6.3.2.17), encoded by 265669.14.peg.1562 and 265669.14.peg.1562.
- ATP + 5,6,7,8-Tetrahydrofolate + Formate => phosphate + ADP + 10-Formyltetrahydrofolate in the cytosol. Formate-tetrahydrofolate ligase, encoded by 265669.14.peg.1891.
- ATP + 4 L-glutamate(1-) + 10-Formyltetrahydrofolate => 3 H2O + H+ + phosphate + ADP + 10-formyltetrahydrofolate-[Glu](5) in the cytosol. folylpolyglutamate synthetase (10fthf), encoded by 265669.14.peg.1562 and 265669.14.peg.1562.
- H2O + 5,10-Methenyltetrahydrofolate <=> H+ + 10-Formyltetrahydrofolate in the cytosol. methenyltetrahydrofolate cyclohydrolase (EC 1.5.1.15, 3.5.4.9), encoded by (265669.14.peg.1370 and 265669.14.peg.1370) or 265669.14.peg.1891.
- 4-Aminobenzoate + 6-hydroxymethyl-dihydropterin pyrophosphate => Diphosphate + Dihydropteroate in the cytosol. dihydropteroate synthase (EC 2.5.1.15), encoded by 265669.14.peg.239 or 265669.14.peg.240 or 265669.14.peg.241.
- 4-Aminobenzoate + 2-Amino-4-hydroxy-6-hydroxymethyl-7,8-dihydropteridine diphosphate => Diphosphate + Dihydropteroate in the cytosol. dihydropteroate synthase (EC 2.5.1.15), encoded by 265669.14.peg.238 or 265669.14.peg.239 or 265669.14.peg.237.
- 3 H2O + 7,8-dihydroneopterin 3'-triphosphate(4-) => 2 H+ + 3 phosphate + Dihydroneopterin in the cytosol. alkaline phosphatase (Dihydroneopterin) (EC 3.1.3.1), no gene assigned.
- Dihydroneopterin => 2-Amino-4-hydroxy-6-hydroxymethyl-7,8-dihydropteridine + glycolaldehyde in the cytosol. dihydroneopterin aldolase, encoded by 265669.14.peg.240.
- ATP + 2-Amino-4-hydroxy-6-hydroxymethyl-7,8-dihydropteridine => H+ + AMP + 2-Amino-4-hydroxy-6-hydroxymethyl-7,8-dihydropteridine diphosphate in the cytosol. 2-amino-4-hydroxy-6-hydroxymethyldihydropteridine diphosphokinase, encoded by 265669.14.peg.241.
- Dihydroneopterin => glycolaldehyde + 6-hydroxymethyl dihydropterin in the cytosol. dihydroneopterin aldolase, encoded by 265669.14.peg.242.
- ATP + 6-hydroxymethyl dihydropterin => H+ + AMP + 6-hydroxymethyl-dihydropterin pyrophosphate in the cytosol. 6-hydroxymethyl-dihydropterin pyrophosphokinase (EC 2.7.6.3), encoded by 265669.14.peg.243.
- ATP + 5-formyltetrahydrofolate(2-) => phosphate + ADP + 5,10-Methenyltetrahydrofolate in the cytosol. 5-formethyltetrahydrofolate cyclo-ligase (EC 6.3.3.2), encoded by 265669.14.peg.1346.
- NADP+ + 5,10-Methylenetetrahydrofolate <=> NADPH + 5,10-Methenyltetrahydrofolate in the cytosol. methylenetetrahydrofolate dehydrogenase (NADP) (EC 1.5.1.5), encoded by 265669.14.peg.1370 and 265669.14.peg.1370.
- NADP+ + 5-Methyltetrahydrofolate <=> 2 H+ + NADPH + 5,10-Methylenetetrahydrofolate in the cytosol. methylenetetrahydrofolate reductase NADPH2, encoded by 265669.14.peg.1689.
- NAD+ + 5-Methyltetrahydrofolate <=> 2 H+ + NADH + 5,10-Methylenetetrahydrofolate in the cytosol. 5-methyltetrahydrofolate:NAD+ oxidoreductase One carbon pool by folate / Methane metabolism EC:1.5.1.20, encoded by 265669.14.peg.1689.
- H2O + GTP => Formamidopyrimidine nucleoside triphosphate in the cytosol. GTP 7,8-8,9-dihydrolase Folate biosynthesis EC:3.5.4.16, encoded by 265669.14.peg.1947.
- H2O + Formamidopyrimidine nucleoside triphosphate => H+ + Formate + 2,5-Diaminopyrimidine nucleoside triphosphate in the cytosol. Formamidopyrimidine nucleoside triphosphate 7,8-8,9-dihydrolase Folate biosynthesis EC:3.5.4.16, encoded by 265669.14.peg.1947.
- 2,5-Diaminopyrimidine nucleoside triphosphate => 2,5-Diamino-6-(5-triphosphoryl-3,4-trihydroxy-2-oxopentyl)- amino-4-oxopyrimidine in the cytosol. GTP 7,8-8,9-dihydrolase Folate biosynthesis EC:3.5.4.16, encoded by 265669.14.peg.1947.
- H2O + 7,8-dihydroneopterin 3'-triphosphate(4-) => 2,5-Diamino-6-(5-triphosphoryl-3,4-trihydroxy-2-oxopentyl)- amino-4-oxopyrimidine in the cytosol. 2-Amino-4-hydroxy-6-(erythro-1,2,3-trihydroxypropyl) dihydropteridine triphosphate 7,8-8,9-dihydrolase Folate biosynthesis EC:3.5.4.16, encoded by 265669.14.peg.1947.